EMBL GEMs Roseburia faecis 2789STDY5608863: Murein Recycling
Organism: Roseburia faecis 2789STDY5608863
17 reactions and 5 genes.
The model file names no subsystems; reactions are grouped by the subsystem or pathway that their identifiers have in BiGG, VMH, KEGG or MetaCyc, so a group may be only a fragment of its pathway.

reaction | equation | compartment | EC | gene rule | PMID
Murein D,D-endopeptidase (murein4px4p) (periplasm) | H2O + Two disacharide linked murein units, tetrapeptide corsslinked tetrapeptide (A2pm->D-ala) (middle of chain) => Two linked disacharide tetrapeptide murein units (uncrosslinked, middle of chain) | periplasm | - | - | -
Murein lytic transglycosylase (murein4p4p) (periplasm) | Two linked disacharide tetrapeptide murein units (uncrosslinked, middle of chain) => 2 N-Acetyl-D-glucosamine(anhydrous)N-Acetylmuramyl-tetrapeptide | periplasm | - | WP_055263312.1 | -
N-Acetyl-D-glucosamine(anhydrous)N-Acetylmuramyl-tetrapeptide amidase (periplasm) | N-Acetyl-D-glucosamine(anhydrous)N-Acetylmuramyl-tetrapeptide + H2O => L-alanine-D-glutamate-meso-2,6-diaminoheptanedioate-D-alanine + N-Acetyl-D-glucosamine(anhydrous)N-Acetylmuramic acid | periplasm | - | WP_022045414.1 | -
Tetrapeptide L,D-carboxypeptidase (periplasm) | L-alanine-D-glutamate-meso-2,6-diaminoheptanedioate-D-alanine + H2O => L-alanine-D-glutamate-meso-2,6-diaminoheptanedioate + D-Alanine | periplasm | - | - | -
Tripeptide (LalaDgluMdap) transport via ABC system (periplasm) | ATP [cytosol] + H2O [cytosol] + L-alanine-D-glutamate-meso-2,6-diaminoheptanedioate [periplasm] => L-alanine-D-glutamate-meso-2,6-diaminoheptanedioate [cytosol] + ADP [cytosol] + H+ [cytosol] + Phosphate [cytosol] | several | - | - | -
L-alanyl-gamma-D-glutamyl-meso-diaminopimelate hydrolase | L-alanine-D-glutamate-meso-2,6-diaminoheptanedioate + H2O => Meso-2,6-Diaminoheptanedioate + L-alanine-D-glutamate | cytosol | - | WP_055262118.1 | -
L-alanyl-gamma-glutamate epimerase | L-alanine-D-glutamate <=> L-alanine-L-glutamate | cytosol | 5.1.1.20 | - | -
L-alanyl-gamma-L-glutamate peptidase | L-alanine-L-glutamate + H2O => L-Alanine + L-Glutamate | cytosol | 3.4.13.18 | WP_055261230.1 | -
GlcNAc-anhMurNAc tetrapeptide transport in via proton symport (periplasm) | N-Acetyl-D-glucosamine(anhydrous)N-Acetylmuramyl-tetrapeptide [periplasm] + H+ [periplasm] => N-Acetyl-D-glucosamine(anhydrous)N-Acetylmuramyl-tetrapeptide [cytosol] + H+ [cytosol] | several | - | - | -
N-Acetyl-D-glucosamine(anhydrous)N-Acetylmuramyl-tetrapeptide L,D-carboxypeptidase | N-Acetyl-D-glucosamine(anhydrous)N-Acetylmuramyl-tetrapeptide + H2O => D-Alanine + N-Acetyl-D-glucosamine(anhydrous)N-Acetylmuramyl-tripeptide | cytosol | - | - | -
N-Acetyl-D-glucosamine(anhydrous)N-Acetylmuramyl-tripeptide beta -1,4-N-acetylglucosaminidase | N-Acetyl-D-glucosamine(anhydrous)N-Acetylmuramyl-tripeptide + H2O => N-Acetyl-D-glucosamine + 1,6-anhydrous-N-Acetylmuramyl-tripeptide | cytosol | - | - | -
N-acetylglucosamine kinase | N-Acetyl-D-glucosamine + ATP => N-Acetyl-D-glucosamine 6-phosphate + ADP + H+ | cytosol | 2.7.1.59 | - | -
Anhydrous-N-Acetylmuramyl-tripeptide amidase | 1,6-anhydrous-N-Acetylmuramyl-tripeptide + H2O => L-alanine-D-glutamate-meso-2,6-diaminoheptanedioate + 1,6-anhydrous-N-Acetylmuramate | cytosol | - | - | -
1,6-anhydrous-N-Acetylmuramate kinase | 1,6-anhydrous-N-Acetylmuramate + ATP + H2O => N-acetylmuramate 6-phosphate + ADP + H+ | cytosol | - | - | -
Murein L,D-endopeptidase (murein5px3p) (periplasm) | H2O + Two disacharide linked murein units, pentapeptide corsslinked tripeptide (A2pm->A2pm) (middle of chain) => Two linked disacharide pentapeptide and tripeptide murein units (uncrosslinked, middle of chain) | periplasm | - | WP_055264212.1 | -
Murein lytic transglycosylase (murein4p3p) (periplasm) | Two linked disacharide tetrapeptide and tripeptide murein units (uncrosslinked, middle of chain) => N-Acetyl-D-glucosamine(anhydrous)N-Acetylmuramyl-tripeptide + N-Acetyl-D-glucosamine(anhydrous)N-Acetylmuramyl-tetrapeptide | periplasm | - | WP_055263312.1 | -
N-Acetyl-D-glucosamine(anhydrous)N-Acetylmuramyl-tripeptide amidase (periplasm) | N-Acetyl-D-glucosamine(anhydrous)N-Acetylmuramyl-tripeptide + H2O => L-alanine-D-glutamate-meso-2,6-diaminoheptanedioate + N-Acetyl-D-glucosamine(anhydrous)N-Acetylmuramic acid | periplasm | - | WP_022045414.1 | -

Genes: WP_022045414.1, WP_055262118.1, WP_055261230.1, WP_055264212.1, WP_055263312.1